Organism: Bos taurus
Category: Metabolic
Propagated by homology from PW020654

Description
A triglyceride (TG, triacylglycerol, TAG, or triacylglyceride) is an ester derived from glycerol and three fatty acids. Triglycerides are the main constituents of body fat in humans and other animals, as well as vegetable fat. They are also present in the blood to enable the bidirectional transference of adipose fat and blood glucose from the liver, and are a major component of human skin oils (Wikipedia). De novo biosynthesis of triglycerides is also known as the phosphatidic acid pathway, and it is mainly associated with the liver and adipose tissue. All membrane-localized enzymes are coloured dark green in the image. First, dihydroxyacetone phosphate (or glycerone phosphate) from glycolysis is used by the cytosolic enzyme glycerol-3-phosphate dehydrogenase [NAD(+)] to synthesize sn-glycerol 3-phosphate. Second, the mitochondrial outer membrane enzyme glycerol-3-phosphate acyltransferase esterifies an acyl-group to the sn-1 position of sn-glycerol 3-phosphate to form 1-acyl-sn-glycerol 3-phosphate (lysophosphatidic acid or LPA). The next three steps are localized to the endoplasmic reticulum membrane. The enzyme 1-acyl-sn-glycerol-3-phosphate acyltransferase converts LPA into phosphatidic acid (1,2-diacyl-sn-glycerol 3-phosphate) by esterifying an acyl-group to the sn-2 position of the glycerol backbone. Next, magnesium-dependent phosphatidate phosphatase catalyzes the conversion of phosphatidic acid into diacylglycerol. Last, the enzyme diacylglycerol O-acyltransferase synthesizes triacylglycerol from diacylglycerol and a fatty acyl-CoA.

Proteins
Glycerol-3-phosphate dehydrogenase [NAD(+)], cytoplasmic (GPD1, Q5EA88); Dihydroxyacetone phosphate acyltransferase (GNPAT, A4IF87); Lipin 1 (LPIN1, E1BPE8); Diacylglycerol O-acyltransferase 1 (DGAT1, Q8MK44); 1-acyl-sn-glycerol-3-phosphate acyltransferase alpha (AGPAT1, Q95JH2)

Metabolites
Coenzyme A; DG(22:0/22:1(13Z)/0:0); Dihydroxyacetone phosphate; Docosanoyl-CoA; Erucoyl-CoA; Glycerol 3-phosphate; Hydrogen Ion; LPA(22:0/0:0); NAD; NADH; Osbondoyl-CoA; PA(22:0/22:1(13Z)); Phosphate; TG(22:0/22:1(13Z)/22:5(4Z,7Z,10Z,13Z,16Z)); Water

Reactions
1. NADH + Dihydroxyacetone phosphate + Hydrogen Ion => NAD + Glycerol 3-phosphate; enzyme: Glycerol-3-phosphate dehydrogenase [NAD(+)], cytoplasmic (GPD1)
2. Docosanoyl-CoA + Glycerol 3-phosphate => Coenzyme A + LPA(22:0/0:0); enzyme: Dihydroxyacetone phosphate acyltransferase (GNPAT)
3. Transport: LPA(22:0/0:0) [Mitochondrial Outer Membrane] => LPA(22:0/0:0) [Endoplasmic Reticulum Membrane]
4. LPA(22:0/0:0) + Erucoyl-CoA => Coenzyme A + PA(22:0/22:1(13Z)); enzyme: 1-acyl-sn-glycerol-3-phosphate acyltransferase alpha (AGPAT1)
5. Water + PA(22:0/22:1(13Z)) => DG(22:0/22:1(13Z)/0:0) + Phosphate; enzyme: Lipin 1 (LPIN1)
6. Osbondoyl-CoA + DG(22:0/22:1(13Z)/0:0) => Coenzyme A + TG(22:0/22:1(13Z)/22:5(4Z,7Z,10Z,13Z,16Z)); enzyme: Diacylglycerol O-acyltransferase 1 (DGAT1)

Linked pathways
Glycolysis via Dihydroxyacetone phosphate

References
PMID 8944226

Pathway: De Novo Triacylglycerol Biosynthesis TG(22:0/22:1(13Z)/22:5(4Z,7Z,10Z,13Z,16Z)) (SMP0076998, PW078014)